One subsystem of EMBL GEMs Paludibacter propionicigenes WB4, a genome-scale metabolic model of Paludibacter propionicigenes WB4: 28 reactions and 16 genes.
The model file names no subsystems; reactions are grouped by the subsystem or pathway that their identifiers have in BiGG, VMH, KEGG or MetaCyc, so a group may be only a fragment of its pathway.

1. L-alanyl-gamma-L-glutamate peptidase, EC 3.4.13.18
   L-alanine-L-glutamate + H2O => L-Alanine + L-Glutamate  (cytosol)
   Genes: WP_013445361.1

2. Murein D,D-endopeptidase (murein5px4p) (periplasm)
   H2O + Two disacharide linked murein units, pentapeptide crosslinked tetrapeptide (A2pm->D-ala) (middle of chain) => Two linked disacharide pentapeptide and tetrapeptide murein units (uncrosslinked, middle of chain)  (periplasm)
   Genes: WP_013445175.1

3. Murein D,D-endopeptidase (murein4px4px4p) (periplasm)
   H2O + Three disacharide linked murein units (tetrapeptide crosslinked tetrapeptide (A2pm->D-ala) & tetrapeptide corsslinked tetrapeptide (A2pm->D-ala)) (middle of chain) => Three disacharide linked murein units (tetrapeptide crosslinked tetrapeptide (A2pm->D-ala), one uncrosslinked tetrapaptide) (middle of chain)  (periplasm)
   Genes: WP_013445175.1

4. Murein lytic transglycosylase (murein4px4p4p) (periplasm)
   Three disacharide linked murein units (tetrapeptide crosslinked tetrapeptide (A2pm->D-ala), one uncrosslinked tetrapaptide) (middle of chain) => N-Acetyl-D-glucosamine(anhydrous)N-Acetylmuramyl-tetrapeptide + Two disacharide linked murein units, tetrapeptide corsslinked tetrapeptide (A2pm->D-ala) (middle of chain)  (periplasm)
   Genes: WP_013444964.1 or WP_083807185.1

5. N-Acetyl-D-glucosamine(anhydrous)N-Acetylmuramyl-tetrapeptide amidase (periplasm)
   N-Acetyl-D-glucosamine(anhydrous)N-Acetylmuramyl-tetrapeptide + H2O => L-alanine-D-glutamate-meso-2,6-diaminoheptanedioate-D-alanine + N-Acetyl-D-glucosamine(anhydrous)N-Acetylmuramic acid  (periplasm)
   Genes: WP_013446550.1

6. Tetrapeptide (LalaDgluMdapDala) transport via ABC system (periplasm)
   ATP [cytosol] + H2O [cytosol] + L-alanine-D-glutamate-meso-2,6-diaminoheptanedioate-D-alanine [periplasm] => L-alanine-D-glutamate-meso-2,6-diaminoheptanedioate-D-alanine [cytosol] + ADP [cytosol] + H+ [cytosol] + Phosphate [cytosol]

7. Tetrapeptide L,D-carboxypeptidase
   L-alanine-D-glutamate-meso-2,6-diaminoheptanedioate-D-alanine + H2O => L-alanine-D-glutamate-meso-2,6-diaminoheptanedioate + D-Alanine  (cytosol)
   Genes: WP_013445708.1

8. UDP-N-acetylmuramate:L-alanyl-gamma-D-glutamyl-meso-diaminopimelate ligase
   L-alanine-D-glutamate-meso-2,6-diaminoheptanedioate + ATP + UDP-N-acetylmuramate => ADP + H+ + Phosphate + UDP-N-acetylmuramoyl-L-alanyl-D-gamma-glutamyl-meso-2,6-diaminopimelate  (cytosol)
   Genes: WP_013446504.1

9. UDP-N-acetylmuramate:L-alanyl-gamma-D-glutamyl-meso-diaminopimelate-D-alanine ligase
   L-alanine-D-glutamate-meso-2,6-diaminoheptanedioate-D-alanine + ATP + UDP-N-acetylmuramate => ADP + H+ + Phosphate + UDP-N-acetylmuramoyl-L-alanyl-D-gamma-glutamyl-meso-2,6-diaminopimelate-D-alanine  (cytosol)
   Genes: WP_013446504.1

10. UDP-N-acetylmuramoyl-L-alanyl-D-gamma-glutamyl-meso-2,6-diaminopimelate-D-alanine L,D-carboxypeptidase
   H2O + UDP-N-acetylmuramoyl-L-alanyl-D-gamma-glutamyl-meso-2,6-diaminopimelate-D-alanine => D-Alanine + UDP-N-acetylmuramoyl-L-alanyl-D-gamma-glutamyl-meso-2,6-diaminopimelate  (cytosol)
   Genes: WP_013445708.1

11. GlcNAc-anhMurNAc transport in via proton symport (periplasm)
   N-Acetyl-D-glucosamine(anhydrous)N-Acetylmuramic acid [periplasm] + H+ [periplasm] => N-Acetyl-D-glucosamine(anhydrous)N-Acetylmuramic acid [cytosol] + H+ [cytosol]
   Genes: WP_049777067.1

12. N-Acetyl-D-glucosamine(anhydrous)N-Acetylmuramyl beta -1,4-N-acetylglucosaminidase
   N-Acetyl-D-glucosamine(anhydrous)N-Acetylmuramic acid + H2O => N-Acetyl-D-glucosamine + 1,6-anhydrous-N-Acetylmuramate  (cytosol)

13. N-acetylglucosamine kinase, EC 2.7.1.59
   N-Acetyl-D-glucosamine + ATP => N-Acetyl-D-glucosamine 6-phosphate + ADP + H+  (cytosol)

14. 1,6-anhydrous-N-Acetylmuramate kinase
   1,6-anhydrous-N-Acetylmuramate + ATP + H2O => N-acetylmuramate 6-phosphate + ADP + H+  (cytosol)

15. GlcNAc-anhMurNAc tetrapeptide transport in via proton symport (periplasm)
   N-Acetyl-D-glucosamine(anhydrous)N-Acetylmuramyl-tetrapeptide [periplasm] + H+ [periplasm] => N-Acetyl-D-glucosamine(anhydrous)N-Acetylmuramyl-tetrapeptide [cytosol] + H+ [cytosol]
   Genes: WP_049777067.1

16. N-Acetyl-D-glucosamine(anhydrous)N-Acetylmuramyl-tetrapeptide amidase
   N-Acetyl-D-glucosamine(anhydrous)N-Acetylmuramyl-tetrapeptide + H2O => L-alanine-D-glutamate-meso-2,6-diaminoheptanedioate-D-alanine + N-Acetyl-D-glucosamine(anhydrous)N-Acetylmuramic acid  (cytosol)
   Genes: WP_013446251.1 or WP_013446550.1

17. N-Acetyl-D-glucosamine(anhydrous)N-Acetylmuramyl-tetrapeptide L,D-carboxypeptidase
   N-Acetyl-D-glucosamine(anhydrous)N-Acetylmuramyl-tetrapeptide + H2O => D-Alanine + N-Acetyl-D-glucosamine(anhydrous)N-Acetylmuramyl-tripeptide  (cytosol)
   Genes: WP_013445708.1

18. N-Acetyl-D-glucosamine(anhydrous)N-Acetylmuramyl-tripeptide amidase
   N-Acetyl-D-glucosamine(anhydrous)N-Acetylmuramyl-tripeptide + H2O => L-alanine-D-glutamate-meso-2,6-diaminoheptanedioate + N-Acetyl-D-glucosamine(anhydrous)N-Acetylmuramic acid  (cytosol)
   Genes: WP_013446251.1 or WP_013446550.1

19. N-Acetyl-D-glucosamine(anhydrous)N-Acetylmuramyl-tetrapeptide beta -1,4-N-acetylglucosaminidase
   N-Acetyl-D-glucosamine(anhydrous)N-Acetylmuramyl-tetrapeptide + H2O => N-Acetyl-D-glucosamine + 1,6-anhydrous-N-Acetylmuramyl-tetrapeptide  (cytosol)

20. Anhydrous-N-Acetylmuramyl-tetrapeptide amidase
   1,6-anhydrous-N-Acetylmuramyl-tetrapeptide + H2O => L-alanine-D-glutamate-meso-2,6-diaminoheptanedioate-D-alanine + 1,6-anhydrous-N-Acetylmuramate  (cytosol)
   Genes: WP_013446251.1 or WP_013446550.1

21. Anhydrous-N-Acetylmuramyl-tetrapeptide L,D-carboxypeptidase
   1,6-anhydrous-N-Acetylmuramyl-tetrapeptide + H2O => D-Alanine + 1,6-anhydrous-N-Acetylmuramyl-tripeptide  (cytosol)
   Genes: WP_013445708.1

22. Anhydrous-N-Acetylmuramyl-tripeptide amidase
   1,6-anhydrous-N-Acetylmuramyl-tripeptide + H2O => L-alanine-D-glutamate-meso-2,6-diaminoheptanedioate + 1,6-anhydrous-N-Acetylmuramate  (cytosol)
   Genes: WP_013446251.1 or WP_013446550.1

23. Murein D,D-endopeptidase (murein4px4p) (periplasm)
   H2O + Two disacharide linked murein units, tetrapeptide corsslinked tetrapeptide (A2pm->D-ala) (middle of chain) => Two linked disacharide tetrapeptide murein units (uncrosslinked, middle of chain)  (periplasm)
   Genes: WP_013445175.1

24. Murein lytic transglycosylase (murein4p4p) (periplasm)
   Two linked disacharide tetrapeptide murein units (uncrosslinked, middle of chain) => 2 N-Acetyl-D-glucosamine(anhydrous)N-Acetylmuramyl-tetrapeptide  (periplasm)
   Genes: WP_013444964.1 or WP_083807185.1

25. Murein L,D-endopeptidase (murein5px3p) (periplasm)
   H2O + Two disacharide linked murein units, pentapeptide corsslinked tripeptide (A2pm->A2pm) (middle of chain) => Two linked disacharide pentapeptide and tripeptide murein units (uncrosslinked, middle of chain)  (periplasm)
   Genes: WP_013444791.1 or WP_013445558.1 or WP_013445654.1 or WP_013445892.1 or WP_013445902.1 or WP_013446188.1 or WP_013446336.1

26. Murein lytic transglycosylase (murein4p3p) (periplasm)
   Two linked disacharide tetrapeptide and tripeptide murein units (uncrosslinked, middle of chain) => N-Acetyl-D-glucosamine(anhydrous)N-Acetylmuramyl-tripeptide + N-Acetyl-D-glucosamine(anhydrous)N-Acetylmuramyl-tetrapeptide  (periplasm)
   Genes: WP_013444964.1 or WP_083807185.1

27. GlcNAc-anhMurNAc tripeptide transport in via proton symport (periplasm)
   N-Acetyl-D-glucosamine(anhydrous)N-Acetylmuramyl-tripeptide [periplasm] + H+ [periplasm] => N-Acetyl-D-glucosamine(anhydrous)N-Acetylmuramyl-tripeptide [cytosol] + H+ [cytosol]
   Genes: WP_049777067.1

28. Murein lytic transglycosylase (murein3p3p) (periplasm)
   Two linked disacharide tripeptide murein units (uncrosslinked, middle of chain) => 2 N-Acetyl-D-glucosamine(anhydrous)N-Acetylmuramyl-tripeptide  (periplasm)
   Genes: WP_013444964.1 or WP_083807185.1

Subsystem: Murein Recycling